Pathway: Biotin metabolism - Wolbachia endosymbiont of Drosophila willistoni
KEGG pathway wenw00780
Organism: Wolbachia endosymbiont of Drosophila willistoni (Prokaryotes > Bacteria > Alphaproteobacteria > Wolbachia)
Genes are placed on KEGG's reference pathway by orthology. The organism may not use every step.
Only part of this genome's gene assignments is listed here.
Class: Metabolism > Metabolism of cofactors and vitamins

Reactions
  Malonyl-[acp] methyl ester => 3-Ketoglutaryl-[acp] methyl ester. Malonyl-[acp] methyl ester + Malonyl-[acyl-carrier protein] <=> 3-Ketoglutaryl-[acp] methyl ester + CO2 + Acyl-carrier protein (R10115, EC 2.3.1.179). Catalysed by 3-oxoacyl-[acyl-carrier-protein] synthase II: fabF (ABL518_01355).
  3-Ketoglutaryl-[acp] methyl ester => 3-Hydroxyglutaryl-[acp] methyl ester. 3-Ketoglutaryl-[acp] methyl ester + NADPH + H+ <=> 3-Hydroxyglutaryl-[acp] methyl ester + NADP+ (R10116, EC 1.1.1.100). Catalysed by 3-oxoacyl-[acyl-carrier protein] reductase: fabG (ABL518_05145).
  Glutaryl-[acp] methyl ester => 3-Ketopimeloyl-[acp] methyl ester. Glutaryl-[acp] methyl ester + Malonyl-[acyl-carrier protein] <=> 3-Ketopimeloyl-[acp] methyl ester + CO2 + Acyl-carrier protein (R10119, EC 2.3.1.179). Catalysed by 3-oxoacyl-[acyl-carrier-protein] synthase II: fabF.
  3-Ketopimeloyl-[acp] methyl ester => 3-Hydroxypimeloyl-[acp] methyl ester. 3-Ketopimeloyl-[acp] methyl ester + NADPH + H+ <=> 3-Hydroxypimeloyl-[acp] methyl ester + NADP+ (R10120, EC 1.1.1.100). Catalysed by 3-oxoacyl-[acyl-carrier protein] reductase: fabG.
